P1_D11 (Mvgnu/glyclact): Alternate Carbon and Nitrogen source, Amines and Polyamines Metabolism
Organism: an organism or community that the file does not name
13 reactions and 5 genes.
The model file names no subsystems; reactions are grouped by the subsystem or pathway that their identifiers have in BiGG, VMH, KEGG or MetaCyc, so a group may be only a fragment of its pathway.

1. Betaine-aldehyde dehydrogenase (BETALDHy), EC 1.2.1.8
   Betaine aldehyde + H2O + NADP+ -> Glycine betaine + 2 H+ + NADPH  (cytosol)
   Genes: IFHBDIEI_00896

2. CHOLINE-SULFATASE-RXN (CHOLSH), EC 3.1.6.6
   Choline sulfate + H2O -> Choline + H+ + Sulfate  (cytosol)

3. Creatinase (CREAT)
   Creatine cytosol + H2O -> Sarcosine + Urea  (cytosol)

4. Carnitine 3 dehydrogenase (CRNDH)
   L-Carnitine + NAD+ -> 3 dehydrocarnitine + H+ + NADH  (cytosol)

5. 3 oxoacid CoA transferase  Succinyl CoA dehydrocarnitine (OCOAT4)
   3 dehydrocarnitine + Succinyl-CoA -> 3 dehydrocarnitine coenzyme A + Succinate  (cytosol)

6. Glycine betaine CoA C acetyltransferase (GLYBACT1r)
   CoA + 3 dehydrocarnitine coenzyme A <-> Acetyl-CoA + Glycine betaine coenzyme A  (cytosol)

7. Glycine betaine CoA thioesterase (GLYBCOAT)
   Glycine betaine coenzyme A + H2O -> CoA + Glycine betaine + H+  (cytosol)

8. Gamma glutamyl gamma aminobutyric acid dehydrogenase (GGGABADxr)
   Gamma-glutamyl-gamma-butyraldehyde + H2O + NAD+ <-> Gamma-glutamyl-gamma aminobutyric acid + 2 H+ + NADH  (cytosol)
   Genes: IFHBDIEI_03221

9. Putrescine Transaminase  pyruvate (PTRCTA2)
   Putrescine + Pyruvate -> 4-Aminobutanal + L-Alanine  (cytosol)

10. Gamma glutamyl delta amino valeric acid hydrolase (GG15DAPAH)
   Gamma glutamyl gamma delta Aminovalerate acid + H2O -> 5-Aminopentanoate + L-Glutamate  (cytosol)
   Genes: IFHBDIEI_03693

11. Gamma glutamyl cadaverine synthase (GG15DAPS)
   1,5-Diaminopentane + ATP + L-Glutamate -> ADP + Gamma glutamyl cadaverine synthase + H+ + Phosphate  (cytosol)

12. Gamma glutamyl cadaverine oxidase (GG15DAPO)
   Gamma glutamyl cadaverine synthase + H2O + O2 -> Gamma glutamyl delta Aminopentanal + Hydrogen peroxide + Ammonium  (cytosol)
   Genes: IFHBDIEI_02169 or IFHBDIEI_03219

13. Gamma glutamyl delta aminovalerate dehydrogenase (GG15DAPDxr)
   Gamma glutamyl delta Aminopentanal + H2O + NAD+ <-> Gamma glutamyl gamma delta Aminovalerate acid + 2 H+ + NADH  (cytosol)
   Genes: IFHBDIEI_03221

Genes: IFHBDIEI_00896, IFHBDIEI_03693, IFHBDIEI_03221, IFHBDIEI_02169, IFHBDIEI_03219